Lactobacillus plantarum subsp. plantarum ATCC 14917 (Tjmoutinho/Lactobacillus), a genome-scale metabolic model of Lactiplantibacillus plantarum subsp. plantarum ATCC 14917 = JCM 1149 = CGMCC 1.2437: subsystems with one or two reactions
The model file names no subsystems; reactions are grouped by the subsystem or pathway that their identifiers have in BiGG, VMH, KEGG or MetaCyc, so a group may be only a fragment of its pathway.

Biosynthesis of siderophore group nonribosomal peptides
1. Isochorismate pyruvate-hydrolase (rxn02177_c), EC 3.3.2.1
   H2O + Isochorismate => Pyruvate + 2,3-Dihydroxy-2,3-dihydrobenzoate  (cytosol)
   Genes: 525338_._3_._peg_._2392

Limonene and pinene degradation
1. trans-2-Methyl-5-isopropylhexa-2,5-dienal dehydrogenase (rxn04271_c), EC 1.2.1.-
   H2O + NAD + trans-2-Methyl-5-isopropylhexa-2,5-dienal <=> NADH + 2 H+ + trans-2-Methyl-5-isopropylhexa-2,5-dienoic acid  (cytosol)
   Genes: 525338_._3_._peg_._959
2. cis-2-Methyl-5-isopropylhexa-2,5-dienal dehydrogenase (rxn04270_c), EC 1.2.1.-
   H2O + NAD + cis-2-Methyl-5-isopropylhexa-2,5-dienal <=> NADH + 2 H+ + cis-2-Methyl-5-isopropylhexa-2,5-dienoic acid  (cytosol)
   Genes: 525338_._3_._peg_._959

S-adenosyl-L-methionine cycle I
1. S-ribosylhomocysteine lyase (rxn05958_c), EC 4.4.1.21
   S-Ribosylhomocysteine => Homocysteine + 4-5-dihydroxy-2-3-pentanedione  (cytosol)
   Genes: 525338_._3_._peg_._1354

superpathway of purines degradation in plants
1. Guanosine aminohydrolase (rxn01547_c), EC 3.5.4.15
   H2O + H+ + Guanosine <=> NH3 + Xanthosine  (cytosol)
   Genes: 525338_._3_._peg_._974

homospermidine biosynthesis
1. Spermidine:putrescine 4-aminobutyltransferase (propane-1,3-diamine-forming) (rxn01405_c), EC 2.5.1.44, 2.5.1.45
   Putrescine + Spermidine <=> 1,3-Propanediamine + Homospermidine  (cytosol)
   Genes: 525338_._3_._peg_._869

(aminomethyl)phosphonate degradation
1. diphosphate phosphohydrolase (rxn00001_c), EC 3.6.1.1
   H2O + PPi => 2 Phosphate + H+  (cytosol)
   Genes: 525338_._3_._peg_._2243

Tropane, piperidine and pyridine alkaloid biosynthesis
1. Putrescine:putrescine 4-aminobutyltransferase (ammonia-forming) (rxn00015_c), EC 2.5.1.44
   2 Putrescine <=> NH3 + Homospermidine  (cytosol)
   Genes: 525338_._3_._peg_._869

Ascorbate and aldarate metabolism
1. galactarate hydro-lyase (5-dehydro-4-deoxy-D-glucarate-forming) (rxn03887_c), EC 4.2.1.42
   D-Mucic acid => H2O + 5-Dehydro-4-deoxy-D-glucarate  (cytosol)
   Genes: 525338_._3_._peg_._1101 or 525338_._3_._peg_._1105 or 525338_._3_._peg_._1114
2. rxn07493 (rxn07493_c), EC 2.7.7.-, 2.7.7.69
   Phosphate + H+ + GDP-L-galactose <=> GDP + L-Galactose 1-phosphate  (cytosol)
   Genes: 525338_._3_._peg_._2213

2-deoxy-D-glucose 6-phosphate degradation
1. 2-deoxy-D-gluconate 3-dehydrogenase (rxn02842_c), EC 1.1.1.125
   NAD + 2-Deoxy-D-gluconate <=> NADH + H+ + 3-Dehydro-2-deoxy-D-gluconate  (cytosol)
   Genes: 525338_._3_._peg_._540

Inositol phosphate metabolism
1. 1D-myo-Inositol 1-phosphate phosphohydrolase (rxn00881_c), EC 3.1.3.25
   H2O + Inositol 1-phosphate => Phosphate + L-Inositol  (cytosol)
   Genes: 525338_._3_._peg_._1983
2. 1D-myo-Inositol 4-phosphate phosphohydrolase (rxn00882_c), EC 3.1.3.25
   H2O + Inositol 4-phosphate => Phosphate + L-Inositol  (cytosol)
   Genes: 525338_._3_._peg_._1983

pyruvate fermentation to opines
1. N-(D-1-carboxyethyl)-beta-alanine:NAD+ oxidoreductase (beta-alanine-forming) (rxn00655_c), EC 1.5.1.26
   H2O + NAD + beta-Alanopine <=> NADH + Pyruvate + H+ + beta-Alanine  (cytosol)
   Genes: 525338_._3_._peg_._2217

L-proline biosynthesis II (from arginine)
1. L-Citrulline N5-carbamoyldihydrolase (rxn00465_c), EC 3.5.1.20
   H2O + 2 H+ + Citrulline <=> CO2 + NH3 + Ornithine  (cytosol)
   Genes: 525338_._3_._peg_._28 or 525338_._3_._peg_._440 or 525338_._3_._peg_._573 or 525338_._3_._peg_._958

poly(ribitol phosphate) wall teichoic acid biosynthesis I (B. subtilis)
1. UDP-N-acetyl-D-mannosamine:N-acetyl-beta-D-glucosaminyldiphosphoundecaprenol beta-1,4-N-acetylmannosaminyltransferase (rxn03852_c), EC 2.4.1.187
   UDP-N-acetyl-D-mannosamine + Undecaprenyl diphospho N-acetyl-glucosamine <=> UDP + N-Acetyl-beta-D-mannosaminyl-1,4-N-acetyl-D- glucosaminyldiphosphoundecaprenol  (cytosol)
   Genes: 525338_._3_._peg_._1153

fructan biosynthesis
1. sucrose:sucrose 1'-beta-D-fructosyltransferase (rxn00012_c), EC 2.4.1.99
   2 Sucrose <=> D-Glucose + 1F-beta-D-Fructosylsucrose  (cytosol)
   Genes: 525338_._3_._peg_._1154 or 525338_._3_._peg_._761

glycerol degradation I
1. glycerol transport in/out via diffusion reversible (rxn05581_c)
   Glycerol [cytosol] <=> Glycerol [extracellular]
   Genes: 525338_._3_._peg_._1089 or 525338_._3_._peg_._110 or 525338_._3_._peg_._285 or 525338_._3_._peg_._487 or 525338_._3_._peg_._62

citrate lyase activation
1. ATP:3'-dephospho-CoA 5-triphosphoribosyltransferase (rxn09320_c), EC 2.4.2.52, 2.7.8.25
   ATP + Dephospho-CoA <=> Adenine + 2'-(5''-triphosphoribosyl)-3'-dephospho-CoA  (cytosol)
   Genes: 525338_._3_._peg_._1747

Clavulanic acid biosynthesis
1. rxn03762 (rxn03762_c), EC 2.5.1.66
   L-Arginine + Glyceraldehyde3-phosphate <=> Phosphate + H+ + L-N2-(2-Carboxyethyl)arginine  (cytosol)
   Genes: 525338_._3_._peg_._1757 or 525338_._3_._peg_._368

Synthesis and degradation of ketone bodies
1. acetyl-CoA:acetoacetyl-CoA C-acetyltransferase (thioester-hydrolysing, carboxymethyl-forming) (rxn01454_c), EC 2.3.3.10, 4.1.3.5
   H2O + Acetyl-CoA + Acetoacetyl-CoA => CoA + H+ + HMG-CoA  (cytosol)
   Genes: 525338_._3_._peg_._2053

Arachidonic acid metabolism
1. Glutathione: 15-HPETE oxidoreductase (rxn04841_c), EC 1.11.1.9
   2 GSH + 15(S)-HPETE <=> H2O + Oxidized glutathione + 15(S)-HETE  (cytosol)
   Genes: 525338_._3_._peg_._155
2. Glutathione: 5-HPETE oxidoreductase (rxn04840_c), EC 1.11.1.9
   2 GSH + 5(S)-HPETE <=> H2O + Oxidized glutathione + 5-HETE  (cytosol)
   Genes: 525338_._3_._peg_._155

Ether lipid metabolism
1. rxn07261 (rxn07261_c), EC 2.7.8.1
   CMP + 2 H+ + Plasmenylethanolamine <=> CDPethanolamine + 1-Alkenyl-2-acylglycerol  (cytosol)
   Genes: 525338_._3_._peg_._1834
2. CDPethanolamine:1-alkyl-2-acylglycerol ethanolaminephosphotransferase (rxn07100_c), EC 2.7.8.1
   CDPethanolamine + 1-Alkyl-2-acylglycerol <=> CMP + 2 H+ + 1-Alkyl-2-acylglycerophosphoethanolamine  (cytosol)
   Genes: 525338_._3_._peg_._1834

Lipoic acid metabolism
1. ATP:lipoate adenylyltransferase (rxn07584_c), EC 2.7.7.63
   ATP + Lipoate <=> PPi + Lipoyl-AMP  (cytosol)
   Genes: 525338_._3_._peg_._793 or 525338_._3_._peg_._863

succinoglycan biosynthesis
1. UDP galactose:undecaprenyl-phosphate galactose phosphotransferase (rxn01119_c), EC 2.7.8.6
   UDP-galactose + Undecaprenylphosphate <=> UMP + alpha-D-Galactosyl-diphosphoundecaprenol  (cytosol)
   Genes: 525338_._3_._peg_._1110 or 525338_._3_._peg_._2019 or 525338_._3_._peg_._875

Polycyclic aromatic hydrocarbon degradation
1. rxn03921 (rxn03921_c), EC 1.2.1.-
   H2O + NAD + 1-Hydroxy-2-naphthaldehyde <=> NADH + 2 H+ + 1-Hydroxy-2-naphthoate  (cytosol)
   Genes: 525338_._3_._peg_._959
2. 2-formylbenzoate:NAD+ oxidoreductase (rxn03915_c), EC 1.2.1.78
   H2O + NAD + o-Formylbenzoic acid <=> NADH + 2 H+ + Phthalate  (cytosol)
   Genes: 525338_._3_._peg_._959

Chloroalkane and chloroalkene degradation
1. trans-3-Chloro-2-propene-1-ol:NAD+ oxidoreductase (rxn14054_c), EC 1.1.1.1
   NAD + trans-3-Chloro-2-propene-1-ol <=> NADH + H+ + 3-Chloroallyl aldehyde  (cytosol)
   Genes: 525338_._3_._peg_._2387 or 525338_._3_._peg_._245 or 525338_._3_._peg_._2780 or 525338_._3_._peg_._2932 or 525338_._3_._peg_._676
2. cis-3-Chloro-2-propene-1-ol:NAD+ oxidoreductase (rxn14089_c), EC 1.1.1.1
   NAD + cis-3-Chloro-2-propene-1-ol <=> NADH + H+ + cis-3-Chloroallyl aldehyde  (cytosol)
   Genes: 525338_._3_._peg_._2387 or 525338_._3_._peg_._245 or 525338_._3_._peg_._2780 or 525338_._3_._peg_._2932 or 525338_._3_._peg_._676

Flavone and flavonol biosynthesis
1. S-Adenosyl-L-methionine:5,7,4'-trihydroxyflavone 4'-O-methyltransferase (rxn02548_c), EC 2.1.1.75
   S-Adenosyl-L-methionine + Apigenin <=> S-Adenosyl-homocysteine + H+ + Acacetin  (cytosol)
   Genes: 525338_._3_._peg_._2359 or 525338_._3_._peg_._2680

Butanoate metabolism
1. (R)-Acetoin racemase (rxn02115_c), EC 5.1.2.4
   ACTN <=> (S)-Acetoin  (cytosol)
   Genes: 525338_._3_._peg_._2423

rubber biosynthesis
1. Farnesyl diphosphate:Isopentenyl diphosphate farnesyl cistransferase (rxn03843_c), EC 2.5.1.-
   Isopentenyldiphosphate + Farnesyldiphosphate => PPi + H+ + trans,trans,cis-Geranylgeranyl diphosphate  (cytosol)
   Genes: 525338_._3_._peg_._2067

Nitrogen metabolism
1. nitrite:NADP+ oxidoreductase (rxn00572_c), EC 1.7.1.2, 1.7.1.3
   H2O + NADP + Nitrite <=> NADPH + H+ + Nitrate  (cytosol)
   Genes: 525338_._3_._peg_._2600

sophoraflavanone G biosynthesis
1. dimethylallyl-diphosphate:leachianone-G 2''-dimethylallyltransferase (rxn14090_c), EC 2.5.1.71
   DMAPP + Leachianone G <=> PPi + H+ + Sophoraflavanone G  (cytosol)
   Genes: 525338_._3_._peg_._2462

galactitol degradation
1. galactitol-1-phosphate:NAD+ oxidoreductase (rxn03489_c), EC 1.1.1.251
   NAD + Galactitol 1-phosphate <=> NADH + L-Tagatose 6-phosphate  (cytosol)
   Genes: 525338_._3_._peg_._582

glycerol degradation V
1. Phosphoenolpyruvate:glycerone phosphotransferase (rxn00745_c), EC 2.7.1.121
   Phosphoenolpyruvate + Glycerone <=> Pyruvate + Glycerone-phosphate  (cytosol)
   Genes: 525338_._3_._peg_._109 or 525338_._3_._peg_._109 or 525338_._3_._peg_._108 or (525338_._3_._peg_._106 or 525338_._3_._peg_._107)

Fatty Acid Degradation
1. primary_alcohol:NAD+ oxidoreductase (rxn05871_c), EC 1.1.1.1, 1.1.1.71
   NAD + 1-Alcohol <=> NADH + H+ + RCHO  (cytosol)
   Genes: 525338_._3_._peg_._2387 or 525338_._3_._peg_._245 or 525338_._3_._peg_._2780 or 525338_._3_._peg_._2932 or 525338_._3_._peg_._676
2. Acetyl-CoA:acetyl-CoA C-acetyltransferase (rxn00178_c), EC 2.3.1.9
   2 Acetyl-CoA => CoA + Acetoacetyl-CoA  (cytosol)

heterolactic fermentation
1. rxn11040 (rxn11040_c), EC 1.1.1.343, 1.1.1.44
   NAD + 6-Phospho-D-gluconate <=> NADH + CO2 + D-Ribulose5-phosphate  (cytosol)
   Genes: 525338_._3_._peg_._2495 or 525338_._3_._peg_._894

ATP biosynthesis
1. F(1)-ATPase (rxn10042_c), EC 3.6.3.14, 7.1.2.2
   ADP [cytosol] + Phosphate [cytosol] + 4 H+ [extracellular] <=> H2O [cytosol] + ATP [cytosol] + 3 H+ [cytosol]
   Genes: 525338_._3_._peg_._1753 and 525338_._3_._peg_._1754 and 525338_._3_._peg_._1755 and 525338_._3_._peg_._1756

D-Alanine metabolism
1. alanine racemase (rxn00283_c), EC 5.1.1.1
   L-Alanine <=> D-Alanine  (cytosol)
   Genes: 525338_._3_._peg_._380 or 525338_._3_._peg_._2510
2. D-AlanineD-Alanine ligase (ADP-forming) (rxn00851_c), EC 6.3.2.4
   ATP + 2 D-Alanine => ADP + Phosphate + H+ + Ala-Ala  (cytosol)

Citrate cycle (TCA cycle)
1. (S)-malate hydro-lyase (fumarate-forming) (rxn00799_c), EC 4.2.1.2
   L-Malate <=> H2O + Fumarate  (cytosol)
   Genes: 525338_._3_._peg_._1638

Lipopolysaccharide biosynthesis
1. CTP:3-deoxy-D-manno-octulosonate cytidylyltransferase (rxn02405_c), EC 2.7.7.38
   CTP + KDO => PPi + H+ + CMP-KDO  (cytosol)
   Genes: 525338_._3_._peg_._2068

superpathway of methylglyoxal degradation
1. D-lactate dehydrogenase (rxn08783_c), EC 1.1.-.-, 1.1.2.4, 1.1.5.-
   D-Lactate + Ubiquinone-8 => Pyruvate + Ubiquinol-8  (cytosol)
   Genes: 525338_._3_._peg_._1441 or 525338_._3_._peg_._2061

aerobic respiration I (cytochrome c)
1. dihydronicotinamide adenine dinucleotide-coenzyme Q reductase (rxn08975_c), EC 1.6.5.2, 1.6.5.3, 1.6.5.9
   NADH + H+ + Ubiquinone-8 => NAD + Ubiquinol-8  (cytosol)
   Genes: 525338_._3_._peg_._230

dibenzothiophene desulfurization
1. 2'-hydroxybiphenyl-2-sulfinate sulfohydrolase (rxn05060_c), EC 3.13.1.3
   H2O + 2'-Hydroxybiphenyl-2-sulfinate <=> Sulfite + 2-Biphenylol  (cytosol)
   Genes: 525338_._3_._peg_._113 or 525338_._3_._peg_._128 or 525338_._3_._peg_._131

lactose degradation II
1. 3-Ketolactose galactohydrolase (rxn03273_c), EC 3.2.1.23
   H2O + 3-Ketolactose <=> beta-D-Glucose + 3-Keto-beta-D-galactose  (cytosol)
   Genes: 525338_._3_._peg_._511

Carotenoid biosynthesis
1. violaxanthin-neoxanthin isomerase (epoxide-opening) (rxn04757_c), EC 5.3.99.9
   Violaxanthin <=> Neoxanthin  (cytosol)
   Genes: 525338_._3_._peg_._1178 or 525338_._3_._peg_._2684
2. violaxanthin-neoxanthin isomerase (epoxide-opening) (rxn04760_c), EC 5.3.99.9
   9'-cis-Neoxanthin <=> 9-cis-Violaxanthin  (cytosol)
   Genes: 525338_._3_._peg_._1178 or 525338_._3_._peg_._2684

Cyanoamino acid metabolism
1. (Z)-phenylacetaldehyde-oxime hydro-lyase (rxn07454_c), EC 4.99.1.7
   (Z)-Phenylacetaldehyde oxime <=> H2O + Benzyl cyanide  (cytosol)
   Genes: 525338_._3_._peg_._380

ophiobolin F biosynthesis
1. geranylgeranyl-diphosphate:isopentenyl-diphosphate transtransferase (rxn05287_c), EC 2.5.1.81
   Isopentenyldiphosphate + Geranylgeranyl diphosphate => PPi + H+ + pendp  (cytosol)
   Genes: 525338_._3_._peg_._1595 or 525338_._3_._peg_._1596

Metabolism of xenobiotics by cytochrome P450
1. Trichloroethanol:NAD+ oxidoreductase (rxn04908_c), EC 1.1.1.1
   NADH + H+ + Chloral hydrate <=> H2O + NAD + Trichloroethanol  (cytosol)
   Genes: 525338_._3_._peg_._2387 or 525338_._3_._peg_._245 or 525338_._3_._peg_._2780 or 525338_._3_._peg_._2932 or 525338_._3_._peg_._676

Glycosphingolipid biosynthesis - ganglio series
1. CMP-N-acetylneuraminate:alpha-N-acetylneuraminyl-2,3-beta-D-galactoside alpha-2,8-N-acetylneuraminyltransferase (rxn06735_c), EC 2.4.99.8
   CMP-N-acetylneuraminate + GM3 <=> CMP + H+ + GD3  (cytosol)
   Genes: 525338_._3_._peg_._2441
2. D-Galactosyl-N-acetyl-D-galactosaminyl-(N-acetylneuraminyl)-D- galactosyl-D-glucosylceramide galactohydrolase (rxn11612_c), EC 3.2.1.23
   H2O + GM1 <=> Galactose + GM2  (cytosol)
   Genes: 525338_._3_._peg_._511

Benzoate degradation
1. 4-Carboxymuconolactone carboxy-lyase (rxn02483_c), EC 4.1.1.44
   H+ + 4-Carboxymuconolactone => CO2 + 3-oxoadipate-enol-lactone  (cytosol)
   Genes: 525338_._3_._peg_._2950
2. 4-hydroxybenzoate,NADH:oxygen oxidoreductase (1-hydroxylating, decarboxylating) (rxn00961_c), EC 1.14.13.64
   H2O + NAD + CO2 + Quinol => NADH + O2 + 2 H+ + 4-Hydroxybenzoate  (cytosol)

L-methionine salvage from L-homocysteine
1. S-methylmethionine homocysteine transmethylase (rxn08703_c), EC 2.1.1.10
   Homocysteine + S-Methyl-L-methionine <=> 2 L-Methionine + H+  (cytosol)
   Genes: 525338_._3_._peg_._1959

Zeatin biosynthesis
1. 2-Isopentenyl-diphosphate:ATP delta2-isopentenyltransferase (rxn07841_c), EC 2.5.1.-, 2.5.1.112
   ATP + DMAPP <=> PPi + H+ + Isopentenyl-ATP  (cytosol)
   Genes: 525338_._3_._peg_._2581
2. 2-Isopentenyl-diphosphate:ADP delta2-isopentenyltransferase (rxn07842_c), EC 2.5.1.-, 2.5.1.112
   ADP + DMAPP <=> PPi + H+ + Isopentenyl-ADP  (cytosol)
   Genes: 525338_._3_._peg_._2581

L-lysine biosynthesis V
1. rxn04658 (rxn04658_c), EC 1.2.1.-
   NADPH + H+ + N2-Acetyl-L-aminoadipyl-delta-phosphate => NADP + Phosphate + N2-Acetyl-L-aminoadipate semialdehyde  (cytosol)
   Genes: 525338_._3_._peg_._959

Sesquiterpenoid and triterpenoid biosynthesis
1. (2E,6E)-farnesyl-diphosphate lyase [(3E,6E)-alpha-farnesene-forming] (rxn14294_c), EC 4.2.3.46
   Farnesyldiphosphate <=> PPi + H+ + alpha-Farnesene  (cytosol)
   Genes: 525338_._3_._peg_._2080

Drug metabolism - other enzymes
1. 5-fluorouridine monophosphate:diphosphate phospho-alpha-D-ribosyl-transferase (rxn11759_c), EC 2.4.2.10
   PRPP + 5-FU <=> PPi + 5-Fluorouridine monophosphate  (cytosol)
   Genes: 525338_._3_._peg_._802
2. 5'-deoxy-5-fluorocytidine aminohydrolase (rxn11749_c), EC 3.5.4.5
   H2O + H+ + 5'-Deoxy-5-fluorocytidine <=> NH3 + Doxifluridine  (cytosol)
   Genes: 525338_._3_._peg_._2444

Styrene degradation
1. AMID5 (rxn03839_c), EC 3.5.1.4
   H2O + Acrylamide => NH3 + Acrylate  (cytosol)
   Genes: 525338_._3_._peg_._316

C5-Branched dibasic acid metabolism
1. methyloxaloacetate carboxy-lyase (2-oxobutanoate-forming) (rxn00736_c), EC 4.1.1.3
   CO2 + 2-Oxobutyrate <=> H+ + Methyloxaloacetate  (cytosol)
   Genes: 525338_._3_._peg_._2328

Tyrosine metabolism
1. 4-Hydroxyphenylpyruvate:oxygen oxidoreductase (decarboxylating) (rxn00033_c), EC 1.2.3.13
   O2 + 2 p-hydroxyphenylpyruvate <=> 2 CO2 + 2 4-Hydroxyphenylacetate  (cytosol)
   Genes: 525338_._3_._peg_._1421 or 525338_._3_._peg_._1423 or 525338_._3_._peg_._608 or 525338_._3_._peg_._610 or 525338_._3_._peg_._872
2. 3,4-Dihydroxyphenylethyleneglycol:NAD+ oxidoreductase (rxn03333_c), EC 1.1.1.1
   NAD + 3,4-Dihydroxyphenylethyleneglycol <=> NADH + H+ + 3,4-Dihydroxymandelaldehyde  (cytosol)
   Genes: 525338_._3_._peg_._2387 or 525338_._3_._peg_._245 or 525338_._3_._peg_._2780 or 525338_._3_._peg_._2932 or 525338_._3_._peg_._676

sedoheptulose bisphosphate bypass
1. ATP:Sedoheptulose 7-phosphate 1-phosphotransferase (rxn01343_c), EC 2.7.1.11
   ATP + Sedoheptulose7-phosphate <=> ADP + H+ + Sedoheptulose 1,7-bisphosphate  (cytosol)
   Genes: 525338_._3_._peg_._2192 or (525338_._3_._peg_._1553 or 525338_._3_._peg_._1936)

pentose phosphate pathway (oxidative branch) I
1. D-glucose-6-phosphate:NADP+ 1-oxidoreductase (rxn00604_c), EC 1.1.1.363, 1.1.1.49
   NADP + D-glucose-6-phosphate <=> NADPH + H+ + 6-phospho-D-glucono-1-5-lactone  (cytosol)
   Genes: 525338_._3_._peg_._835

superpathway of pentose and pentitol degradation
1. D-Arabinonate hydro-lyase (rxn02172_c), EC 4.2.1.5
   D-Arabinonate <=> H2O + 2-Dehydro-3-deoxy-D-xylonate  (cytosol)
   Genes: 525338_._3_._peg_._87

L-leucine degradation I
1. 4-methyl-2-oxopentanoate:NAD+ oxidoreductase (CoA-mehtylpropanoylating) (rxn01207_c), EC 1.2.1.25
   NAD + CoA + 4MOP => NADH + CO2 + Isovaleryl-CoA  (cytosol)

superpathway of ergosterol biosynthesis I
1. Squalene synthase (rxn04147_c), EC 2.5.1.21
   NADP + 2 PPi + H+ + Supraene => NADPH + 2 Farnesyldiphosphate  (cytosol)

L-isoleucine degradation I
1. (S)-3-methyl-2-oxopentanoate:NAD+ 2-oxidoreductase (CoA-methylbutanoylating) (rxn02269_c), EC 1.2.1.-, 1.2.1.25
   NAD + CoA + 3MOP => NADH + CO2 + 2-Methylbutyryl-CoA  (cytosol)

enterobacterial common antigen biosynthesis
1. UDP-N-acetyl-D-glucosamine:undecaprenyl-phosphate N-acetyl-D-glucosamine phosphotransferase (rxn08040_c), EC 2.7.8.33
   UDP-N-acetylglucosamine + Undecaprenylphosphate => UMP + Undecaprenyl diphospho N-acetyl-glucosamine  (cytosol)